Path2Models BMID000000142372: Selenocompound metabolism
Organism: Staphylococcus aureus 08BA02176
7 reactions and 6 genes.
The model assigns no subsystems; reactions are grouped by the KEGG pathway of their KEGG reaction, so a group may be only a fragment of its pathway. Arrows are two-way because the pipeline did not curate directions.

- 2 H(+) + 3 H2O + 3 NADP(+) + hydrogen selenide <-> 5 H(+) + selenous acid + 3 NADPH in the intracellular. Hydrogen selenide:NADP+ oxidoreductase (EC 1.8.1.2, 1.8.1.9), encoded by C248_0851 or C248_2419.
- diphosphate(3-) + AMP + Sem-tRNA(Met) <-> L-selenomethionine + ATP + tRNA(Met) in the intracellular. Selenomethionine:tRNAMet ligase (AMP-forming) (EC 6.1.1.10), encoded by C248_0545.
- 5 H(+) + L-selenomethionine + tetrahydropteroyltri-L-glutamate(4-) <-> 5 H(+) + selenohomocysteine + 5-methyltetrahydropteroyltri-L-glutamate(4-) in the intracellular. 5-methyltetrahydropteroyltri-L-glutamate:L-selenohomocysteine Se-methyltransferase (EC 2.1.1.13, 2.1.1.14), encoded by C248_0412.
- 2 H(+) + NH4(+) + pyruvate + selenohomocysteine <-> 2 H(+) + L-selenocystathionine + H2O in the intracellular. Selenocystathionine L-homocysteine-lyase (deaminating) (EC 4.4.1.8), encoded by C248_0414.
- H(+) + L-alanine zwitterion + an oxidized electron acceptor + hydrogen selenide <-> AH2 + L-selenocysteine zwitterion in the intracellular. L-selenocysteine selenide-lyase (L-alanine-forming) (EC 4.4.1.16), encoded by C248_0913.
- H2O + Se-methyl-L-selenocysteine zwitterion <-> NH4(+) + pyruvate + methylselenol in the intracellular. Se-methyl-L-selenocysteine methaneselenol-lyase (deaminating; pyruvate-forming) (EC 4.4.1.16), encoded by C248_0913.
- 2 H2O + 2 NADP(+) + methylselenol <-> 2 H(+) + Methylselenic acid + 2 NADPH in the intracellular. methaneselenol:NADP+ oxidoreductase (EC 1.8.1.9), encoded by C248_0851 or C248_2419.